# De Novo Triacylglycerol Biosynthesis TG(i-24:0/18:0/12:0) (SMP0149545)

Organism: Mus musculus
Category: Metabolite Pathway / Metabolic

## Summary
A triglyceride (TG, triacylglycerol, TAG, or triacylglyceride) is an ester derived from glycerol and three fatty acids. Triglycerides are the main constituents of body fat in humans and other animals, as well as vegetable fat. They are also present in the blood to enable the bidirectional transference of adipose fat and blood glucose from the liver, and are a major component of human skin oils. (Wikipedia) De novo biosynthesis of triglycerides is also known as the phosphatidic acid pathway, and it is mainly associated with the liver and adipose tissue. All membrane-localized enzymes are coloured dark green in the image. First, dihydroxyacetone phosphate (or glycerone phosphate) from glycolysis is used by the cytosolic enzyme glycerol-3-phosphate dehydrogenase [NAD(+)] to synthesize sn-glycerol 3-phosphate. Second, the mitochondrial outer membrane enzyme glycerol-3-phosphate acyltransferase esterifies an acyl-group to the sn-1 position of sn-glycerol 3-phosphate to form 1-acyl-sn-glycerol 3-phosphate (lysophosphatidic acid or LPA). The next three steps are localized to the endoplasmic reticulum membrane. The enzyme 1-acyl-sn-glycerol-3-phosphate acyltransferase converts LPA into phosphatidic acid (1,2-diacyl-sn-glycerol 3-phosphate) by esterifying an acyl-group to the sn-2 position of the glycerol backbone. Next, magnesium-dependent phosphatidate phosphatase catalyzes the conversion of phosphatidic acid into diacylglycerol. Last, the enzyme diacylglycerol O-acyltransferase synthesizes triacylglycerol from diacylglycerol and a fatty acyl-CoA.

## Reactions among these elements
1. Dihydroxyacetone phosphate + NADH => Glycerol 3-phosphate + NAD; catalysed by Glycerol-3-phosphate dehydrogenase [NAD(+)], cytoplasmic (Gpd1)
2. Isotetracosanoyl-CoA + Glycerol 3-phosphate => Coenzyme A + LysoPA(i-24:0/0:0); catalysed by Glycerol-3-phosphate acyltransferase (Gpam)
3. LysoPA(i-24:0/0:0) + Stearoyl-CoA => Coenzyme A + PA(i-24:0/18:0); catalysed by 1-Acyl-sn-glycerol-3-phosphate acyltransferase (Agpat2)
4. PA(i-24:0/18:0) + Water => DG(i-24:0/18:0/0:0) + Phosphate; catalysed by Phosphatidate phosphatase (Lpin1)
5. DG(i-24:0/18:0/0:0) + Lauroyl-CoA => TG(i-24:0/18:0/12:0) + Coenzyme A; catalysed by Diacylglycerol O-acyltransferase

## Proteins
Glycerol-3-phosphate dehydrogenase [NAD(+)], cytoplasmic (Gpd1, P13707)

## Metabolites
Coenzyme A; DG(i-24:0/18:0/0:0); Dihydroxyacetone phosphate; Glycerol 3-phosphate; Hydrogen Ion; Isotetracosanoyl-CoA; Lauroyl-CoA; LysoPA(i-24:0/0:0); NAD; NADH; PA(i-24:0/18:0); Phosphate; Stearoyl-CoA; TG(i-24:0/18:0/12:0); Water

## References
PMID 3027100, PMID 3755721, PMID 3015943, PMID 1721057, PMID 16682971, PMID 16141072, PMID 9299423, PMID 14656967, PMID 15367102, PMID 11792863, PMID 11138012, PMID 9789033